One subsystem of Scerevisiae_iND750 (cnapy-org/metabolic-pathway-maps), a genome-scale metabolic model of an organism or community that the file does not name: 9 reactions.
The model file names no subsystems; reactions are grouped by the subsystem or pathway that their identifiers have in BiGG, VMH, KEGG or MetaCyc, so a group may be only a fragment of its pathway.

reaction | equation | compartment | EC | gene rule | PMID
Hydroxybenzoate octaprenyltransferase, mitochondrial | 4-Hydroxybenzoate + all-trans-Octaprenyl diphosphate (5 repeating units) => 3-Hexaprenyl-4-hydroxybenzoate + Diphosphate | mitochondria | 2.5.1.39 | - | -
_2-octaprenyl-6-hydroxyphenol methylase, nuclear | 2-Octaprenyl-6-hydroxyphenol (5 repeating units) + S-Adenosyl-L-methionine => 2-Octaprenyl-6-methoxyphenol (5 repeating units) + S-Adenosyl-L-homocysteine + H+ | nucleus | - | - | -
Hydroxybenzoate octaprenyltransferase | 4-Hydroxybenzoate + all-trans-Octaprenyl diphosphate (5 repeating units) => 3-Hexaprenyl-4-hydroxybenzoate + Diphosphate | cytosol | - | - | -
Octaprenyl-hydroxybenzoate decarboxylase | 3-Hexaprenyl-4-hydroxybenzoate + H+ => 2-Octaprenylphenol (5 repeating units) + CO2 | cytosol | - | - | -
_2-Octaprenylphenol hydroxylase | 2-Octaprenylphenol (5 repeating units) + 0.5 O2 => 2-Octaprenyl-6-hydroxyphenol (5 repeating units) | cytosol | - | - | -
_2-octaprenyl-6-methoxyphenol hydroxylase, mitochondrial | 2-Octaprenyl-6-methoxyphenol (5 repeating units) + 0.5 O2 => 2-Octaprenyl-6-methoxy-1,4-benzoquinol (5 repeating units) | mitochondria | - | - | -
_2-Octaprenyl-6-methoxy-benzoquinol methylase, mitochodnrial | 2-Octaprenyl-6-methoxy-1,4-benzoquinol (5 repeating units) + S-Adenosyl-L-methionine => 2-Octaprenyl3-methyl-6-methoxy-1,4-benzoquinol (5 repeating units) + S-Adenosyl-L-homocysteine + H+ | mitochondria | - | - | -
_2-Octaprenyl-3-methyl-6-methoxy-1,4-benzoquinol hydroxylase, mitochodnrial | 2-Octaprenyl3-methyl-6-methoxy-1,4-benzoquinol (5 repeating units) + 0.5 O2 => 2-Octaprenyl-3-methyl-5-hydroxy-6-methoxy-1,4-benzoquinol (5 repeating units) | mitochondria | - | - | -
_3-Dimethylubiquinonol 3-methyltransferase, mitochondrial | 2-Octaprenyl-3-methyl-5-hydroxy-6-methoxy-1,4-benzoquinol (5 repeating units) + S-Adenosyl-L-methionine => S-Adenosyl-L-homocysteine + H+ + Ubiquinol-6 | mitochondria | - | - | -

Subsystem: Quinone Biosynthesis